De Novo Triacylglycerol Biosynthesis TG(22:0/21:0/a-17:0) (SMP0036267, PW037169)

Organism: Homo sapiens
Category: Metabolic

Steps
1. NADH + Dihydroxyacetone phosphate + Hydrogen Ion => NAD + Glycerol 3-phosphate; catalyst: Glycerol-3-phosphate dehydrogenase [NAD(+)], cytoplasmic (GPD1)
2. Docosanoyl-CoA + Glycerol 3-phosphate => Coenzyme A + LPA(22:0/0:0); catalyst: Glycerol-3-phosphate acyltransferase 1, mitochondrial (GPAM)
3. Heneicosanoyl-CoA + LPA(22:0/0:0) => Coenzyme A + PA(22:0/21:0); catalyst: 1-acyl-sn-glycerol-3-phosphate acyltransferase alpha (AGPAT1)
4. PA(22:0/21:0) + Water => DG(22:0/21:0/0:0) + Phosphate; catalyst: Phosphatidate phosphatase LPIN1 (LPIN1)
5. DG(22:0/21:0/0:0) + Anteisoheptadecanoyl-CoA => Coenzyme A + TG(22:0/21:0/a-17:0); catalyst: Diacylglycerol O-acyltransferase 1 (DGAT1)

Linked pathways
Glycolysis via Dihydroxyacetone phosphate

Proteins
Glycerol-3-phosphate acyltransferase 1, mitochondrial (GPAM, Q9HCL2); Glycerol-3-phosphate dehydrogenase [NAD(+)], cytoplasmic (GPD1, P21695); 1-acyl-sn-glycerol-3-phosphate acyltransferase alpha (AGPAT1, Q99943); Diacylglycerol O-acyltransferase 1 (DGAT1, O75907); Phosphatidate phosphatase LPIN1 (LPIN1, Q14693)

Metabolites
Anteisoheptadecanoyl-CoA; Coenzyme A; DG(22:0/21:0/0:0); Dihydroxyacetone phosphate; Docosanoyl-CoA; Glycerol 3-phosphate; Heneicosanoyl-CoA; Hydrogen Ion; LPA(22:0/0:0); NAD; NADH; PA(22:0/21:0); Phosphate; TG(22:0/21:0/a-17:0); Water

Description
A triglyceride (TG, triacylglycerol, TAG, or triacylglyceride) is an ester derived from glycerol and three fatty acids. Triglycerides are the main constituents of body fat in humans and other animals, as well as vegetable fat. They are also present in the blood to enable the bidirectional transference of adipose fat and blood glucose from the liver, and are a major component of human skin oils. (Wikipedia) De novo biosynthesis of triglycerides is also known as the phosphatidic acid pathway, and it is mainly associated with the liver and adipose tissue. All membrane-localized enzymes are coloured dark green in the image. First, dihydroxyacetone phosphate (or glycerone phosphate) from glycolysis is used by the cytosolic enzyme glycerol-3-phosphate dehydrogenase [NAD(+)] to synthesize sn-glycerol 3-phosphate. Second, the mitochondrial outer membrane enzyme glycerol-3-phosphate acyltransferase esterifies an acyl-group to the sn-1 position of sn-glycerol 3-phosphate to form 1-acyl-sn-glycerol 3-phosphate (lysophosphatidic acid or LPA). The next three steps are localized to the endoplasmic reticulum membrane. The enzyme 1-acyl-sn-glycerol-3-phosphate acyltransferase converts LPA into phosphatidic acid (1,2-diacyl-sn-glycerol 3-phosphate) by esterifying an acyl-group to the sn-2 position of the glycerol backbone. Next, magnesium-dependent phosphatidate phosphatase catalyzes the conversion of phosphatidic acid into diacylglycerol. Last, the enzyme diacylglycerol O-acyltransferase synthesizes triacylglycerol from diacylglycerol and a fatty acyl-CoA.

References
PMID 18238778, PMID 21873652, PMID 16214399, PMID 8944226, PMID 24549054, PMID 7772607, PMID 14702039, PMID 17974005